One subsystem of Path2Models BMID000000142050, a genome-scale metabolic model of Corynebacterium diphtheriae (strain 241): 6 reactions.
The model assigns no subsystems; reactions are grouped by the KEGG pathway of their KEGG reaction, so a group may be only a fragment of its pathway. Arrows are two-way because the pipeline did not curate directions.

- H2O + 3-Hydroxy-5,9,17-trioxo-4,5:9,10-disecoandrosta-1(10),2-dien-4-oate <-> H(+) + 2-Hydroxy-cis-hex-2,4-dienoate + 9,17-dioxo-1,2,3,4,10,19-hexanorandrostan-5-oate in the intracellular. 4,5:9,10-diseco-3-hydroxy-5,9,17-trioxoandrosta-1(10),2-diene-4-oate hydrolase ( (2Z,4Z)-2-hydroxyhexa-2,4-dienoate-forming) (EC 3.7.1.17), no gene assigned. KEGG R09883.
- H(+) + 3-Hydroxy-5,9,17-trioxo-4,5:9,10-disecoandrosta-1(10),2-dien-4-oate <-> 3,4-dihydroxy-9,10-secoandrosta-1,3,5(10)-triene-9,17-dione + dioxygen in the intracellular. 3,4-Dihydroxy-9,10-secoandrosta-1,3,5(10)-triene-9,17-dione:oxygen 4,5-oxidoreductase (decyclizing) (EC 1.13.11.25), no gene assigned. KEGG R04597.
- H(+) + H2O + 3,4-dihydroxy-9,10-secoandrosta-1,3,5(10)-triene-9,17-dione + flavin mononucleotide <-> FMNH2 + dioxygen + 3-hydroxy-9,10-secoandrosta-1,3,5(10)-triene-9,17-dione in the intracellular. 3-hydroxy-9,10-secoandrosta-1,3,5(10)-triene-9,17-dione,FMNH2:oxygen oxidoreductase (EC 1.14.14.12), no gene assigned. KEGG R09819.
- 3-hydroxy-9,10-secoandrosta-1,3,5(10)-triene-9,17-dione <-> 9alpha-hydroxyandrosta-1,4-diene-3,17-dione in the intracellular. R09885, no gene assigned. KEGG R09885.
- H2O + 9alpha-hydroxyandrosta-1,4-diene-3,17-dione + NAD(+) <-> H(+) + NADH(2-) + androsta-1,4-diene-3,17-dione + dioxygen in the intracellular. androsta-1,4-diene-3,17-dione,NADH:oxygen oxidoreductase (9alpha-hydroxylating) (EC 1.14.13.142), no gene assigned. KEGG R09860.
- androstenedione + an oxidized electron acceptor <-> AH2 + androsta-1,4-diene-3,17-dione in the intracellular. androstenedione:acceptor Delta1-oxidoreductase (EC 1.3.99.4), no gene assigned. KEGG R09884.

Subsystem: Steroid degradation